Folate biosynthesis in Gardnerella vaginalis
Subsystem of 2702.177 (emmamglass/Gardnerella_Pangenome), a genome-scale metabolic model of Gardnerella vaginalis. It holds 6 reactions and 3 genes.
The model file names no subsystems; reactions are grouped by the subsystem or pathway that their identifiers have in BiGG, VMH, KEGG or MetaCyc, so a group may be only a fragment of its pathway.
Identifiers like rha:RHA1_ro06665 are KEGG genes, often of other species, which seem to stand in for this genome's matching genes.

- Chorismate + L-Glutamine ⇌ ADC + L-Glutamate in the cytosol. Aminodeoxychorismate Synthase (EC 2.6.1.85), encoded by rha:RHA1_ro06665.
- ATP + L-Glutamate + Tetrahydrofolate ⇌ THF-L-glutamate + ADP + Phosphate + H+ in the cytosol. Folylpolyglutamate synthase (EC 6.3.2.17), encoded by gva:HMPREF0424_0464.
- ATP + L-Glutamate ⇌ ADP + Phosphate + THF-L-glutamate in the cytosol. Tetrahydrofolyl-[Glu](n):L-glutamate gamma-ligase (ADP-forming) (EC 6.3.2.17), encoded by gva:HMPREF0424_0464.
- Dihydropteroate + ATP + L-Glutamate → ADP + Phosphate + H+ + Dihydrofolate in the cytosol. 7,8-dihydrofolate synthetase (EC 6.3.2.12, 6.3.2.17), encoded by gva:HMPREF0424_0464.
- Dihydroneopterin ⇌ Glycolaldehyde + 6-hydroxymethyl dihydropterin in the cytosol. Dihydroneopterin Aldolase (EC 4.1.2.25), encoded by gvg:HMPREF0421_20443.
- 6-hydroxymethyl dihydropterin + ATP ⇌ 2-Amino-4-hydroxy-6-hydroxymethyl-7-8-dihydropteridinediphosphate + AMP + 2 H+ in the cytosol. 2-amino-4-hydroxy-6-hydroxymethyldihydropteridine diphosphokinase (EC 2.7.6.3), encoded by gvg:HMPREF0421_20443.

Genes: rha:RHA1_ro06665, gva:HMPREF0424_0464, gvg:HMPREF0421_20443